One subsystem of Gut microbiome atlas model msp_1356, a genome-scale metabolic model of Anaeromassilibacillus sp. An250 (metagenomic species pangenome msp_1356): 16 reactions.
The model file names no subsystems; reactions are grouped by the subsystem or pathway that their identifiers have in BiGG, VMH, KEGG or MetaCyc, so a group may be only a fragment of its pathway.

1. L-Tyrosine:tRNA(Tyr) ligase (AMP-forming), EC 6.1.1.1
   ATP + H+ + L-Tyrosine + tRNA(Tyr) => PPi + AMP + L-Tyrosyl-tRNA(Tyr)  (cytosol)

2. L-Alanine:tRNA(Ala) ligase (AMP-forming), EC 6.1.1.7
   ATP + L-Alanine + H+ + tRNA(Ala) => PPi + AMP + L-Alanyl-tRNA  (cytosol)

3. L-Asparagine:tRNA(Asn) ligase (AMP-forming), EC 6.1.1.22
   ATP + H+ + L-Asparagine + tRNA(Asn) => PPi + AMP + Asn-tRNA(Asn)  (cytosol)

4. L-Cysteine:tRNA(Cys) ligase (AMP-forming), EC 6.1.1.16
   ATP + H+ + L-Cysteine + tRNA(Cys) => PPi + AMP + L-Cysteinyl-tRNA(Cys)  (cytosol)

5. L-Glutamine:tRNA(Gln) ligase (AMP-forming), EC 6.1.1.18
   ATP + L-Glutamine + H+ + tRNA(Gln) => PPi + AMP + Gln-tRNA(Gln)  (cytosol)

6. Glycine:tRNA(Gly) ligase (AMP-forming), EC 6.1.1.14
   ATP + Glycine + H+ + tRNA(Gly) => PPi + AMP + Glycyl-tRNA(Gly)  (cytosol)

7. L-Histidine:tRNA(His) ligase (AMP-forming), EC 6.1.1.21
   ATP + H+ + L-Histidine + tRNA(His) => PPi + AMP + L-Histidyl-tRNA(His)  (cytosol)

8. L-Isoleucine:tRNA(Ile) ligase (AMP-forming), EC 6.1.1.5
   ATP + H+ + L-Isoleucine + tRNA(Ile) => PPi + AMP + L-Isoleucyl-tRNA(Ile)  (cytosol)

9. L-Leucine:tRNA(Leu) ligase (AMP-forming), EC 6.1.1.4
   ATP + H+ + L-Leucine + tRNA(Leu) => PPi + AMP + L-Leucyl-tRNA  (cytosol)

10. L-Methionine:tRNAMet ligase (AMP-forming), EC 6.1.1.10
   ATP + L-Methionine + H+ + tRNA(Met) => PPi + AMP + L-Methionyl-tRNA  (cytosol)

11. L-Phenylalanine:tRNA(Ala) ligase (AMP-forming), EC 6.1.1.20
   ATP + L-Phenylalanine + H+ + tRNA(Phe) => PPi + AMP + L-Phenylalanyl-tRNA(Phe)  (cytosol)

12. L-Proline:tRNA(Pro) ligase (AMP-forming), EC 6.1.1.15
   ATP + H+ + L-Proline + tRNA(Pro) => PPi + AMP + L-Prolyl-tRNA(Pro)  (cytosol)

13. L-Threonine:tRNA(Thr) ligase (AMP-forming), EC 6.1.1.3
   ATP + L-Threonine + tRNA(Thr) => PPi + AMP + L-Threonyl-tRNA(Thr)  (cytosol)

14. L-Tryptophan -tRNA(Trp) ligase (AMP-forming), EC 6.1.1.2
   ATP + L-Tryptophan + H+ + tRNA(Trp) => PPi + AMP + L-Tryptophanyl-tRNA(Trp)  (cytosol)

15. L-Valine:tRNAVal ligase (AMP-forming), EC 6.1.1.9
   ATP + H+ + L-Valine + tRNA(Val) => PPi + AMP + L-Valyl-tRNA(Val)  (cytosol)

16. L-Aspartate:tRNA(Asp) ligase (AMP-forming), EC 6.1.1.12, 6.1.1.23
   ATP + L-Aspartate + H+ + tRNA(Asp) => PPi + AMP + L-Aspartyl-tRNA(Asp)  (cytosol)

Subsystem: Aminoacyl-tRNA biosynthesis